L-leucine degradation IV (Stickland reaction) in an organism or community that the file does not name
Subsystem of filtered-Reactions.tbl (DriesClose/Validation-PaRMMoSaHN), a genome-scale metabolic model of an organism or community that the file does not name. It holds 3 reactions and 1 gene.

1. L-Leucine:2-oxoglutarate aminotransferase, EC 2.6.1.42
   2-Oxoglutarate + L-Leucine <-> L-Glutamate + 4MOP  (cytosol)
   Genes: MAHDIM_07335

2. L-Valine:2-oxoglutarate aminotransferase, EC 2.6.1.42
   2-Oxoglutarate + L-Valine <-> L-Glutamate + 3-Methyl-2-oxobutanoate  (cytosol)
   Genes: MAHDIM_07335

3. L-Isoleucine:2-oxoglutarate aminotransferase, EC 2.6.1.42
   2-Oxoglutarate + L-Isoleucine <-> L-Glutamate + 3MOP  (cytosol)
   Genes: MAHDIM_07335